AGORA2 Streptococcus pneumoniae ATCC 700669: Purine synthesis
Organism: Streptococcus pneumoniae ATCC 700669
11 reactions and 9 genes.

1. adenylsuccinate lyase (ADSL1r), EC 4.3.2.2
   N6-(1,2-Dicarboxyethyl)-AMP <=> AMP + Fumarate  (cytosol)
   Genes: SPN23F_RS00380

2. adenylosuccinate lyase (ADSL2r), EC 4.3.2.2
   (S)-2-[5-Amino-1-(5-phospho-D-ribosyl)imidazole-4-carboxamido]succinate <=> 5-Amino-1-(5-Phospho-D-ribosyl)imidazole-4-carboxamide + Fumarate  (cytosol)
   Genes: SPN23F_RS00380

3. Phosphoribosylaminoimidazolecarboxamide Formyltransferase (AICART), EC 2.1.2.3
   10-Formyltetrahydrofolate + 5-Amino-1-(5-Phospho-D-ribosyl)imidazole-4-carboxamide <=> 5-Formamido-1-(5-phospho-D-ribosyl)imidazole-4-carboxamide + 5,6,7,8-Tetrahydrofolate  (cytosol)
   Genes: 561276.4.69_12.peg

4. IMP Cyclohydrolase (IMPC), EC 2.1.2.3, 3.5.4.10
   H2O + IMP <=> 5-Formamido-1-(5-phospho-D-ribosyl)imidazole-4-carboxamide  (cytosol)
   Genes: 561276.4.69_12.peg

5. Glutamine Phosphoribosyldiphosphate Amidotransferase (GLUPRT), EC 2.4.2.14
   L-glutamine + H2O + 5-Phospho-alpha-D-ribose 1-diphosphate => L-glutamate + Diphosphate + 5-Phospho-beta-D-ribosylamine  (cytosol)
   Genes: 561276.4.65.peg

6. phosphoribosylglycinamide synthetase (PRAGS), EC 6.3.4.13
   ATP + Glycine + 5-Phospho-beta-D-ribosylamine => ADP + N1-(5-Phospho-D-ribosyl)glycinamide + H+ + phosphate  (cytosol)
   Genes: 561276.4.70.peg

7. phosphoribosylglycinamide formyltransferase, irreversible (GARFTi), EC 2.1.2.2
   10-Formyltetrahydrofolate + N1-(5-Phospho-D-ribosyl)glycinamide => N2-Formyl-N1-(5-phospho-D-ribosyl)glycinamide + H+ + 5,6,7,8-Tetrahydrofolate  (cytosol)
   Genes: 561276.4.67_3.peg

8. Phosphoribosylformylglycinamidine Synthase (PRFGS), EC 6.3.5.3
   ATP + N2-Formyl-N1-(5-phospho-D-ribosyl)glycinamide + L-glutamine + H2O => ADP + 2-(Formamido)-N1-(5-phospho-D-ribosyl)acetamidine + L-glutamate + H+ + phosphate  (cytosol)
   Genes: 561276.4.64_5_6.peg or 561276.4.64_5_6.peg

9. phosphoribosylaminoimidazole synthase (PRAIS), EC 6.3.3.1
   ATP + 2-(Formamido)-N1-(5-phospho-D-ribosyl)acetamidine => ADP + 5-amino-1-(5-phospho-D-ribosyl)imidazole + 2 H+ + phosphate  (cytosol)
   Genes: 561276.4.66_8.peg

10. Phosphoribosylaminoimidazole carboxylase (AIRC4), EC 4.1.1.21
   5-amino-1-(5-phospho-D-ribosyl)imidazole + ATP + Bicarbonate => 5-amino-1-(5-phospho-D-ribosyl)imidazole-4-carboxylate + ADP + H+ + phosphate  (cytosol)
   Genes: 561276.4.73_9.peg

11. phosphoribosylaminoimidazolesuccinocarboxamide synthase (PRASCSi), EC 6.3.2.6
   5-amino-1-(5-phospho-D-ribosyl)imidazole-4-carboxylate + L-aspartate + ATP => (S)-2-[5-Amino-1-(5-phospho-D-ribosyl)imidazole-4-carboxamido]succinate + ADP + H+ + phosphate  (cytosol)
   Genes: 561276.4.63_10.peg